Organism: Mus musculus
Category: Metabolite Pathway / Metabolic
Propagated by homology from PW036728

Summary
A triglyceride (TG, triacylglycerol, TAG, or triacylglyceride) is an ester derived from glycerol and three fatty acids. Triglycerides are the main constituents of body fat in humans and other animals, as well as vegetable fat. They are also present in the blood to enable the bidirectional transference of adipose fat and blood glucose from the liver, and are a major component of human skin oils. (Wikipedia) De novo biosynthesis of triglycerides is also known as the phosphatidic acid pathway, and it is mainly associated with the liver and adipose tissue. All membrane-localized enzymes are coloured dark green in the image. First, dihydroxyacetone phosphate (or glycerone phosphate) from glycolysis is used by the cytosolic enzyme glycerol-3-phosphate dehydrogenase [NAD(+)] to synthesize sn-glycerol 3-phosphate. Second, the mitochondrial outer membrane enzyme glycerol-3-phosphate acyltransferase esterifies an acyl-group to the sn-1 position of sn-glycerol 3-phosphate to form 1-acyl-sn-glycerol 3-phosphate (lysophosphatidic acid or LPA). The next three steps are localized to the endoplasmic reticulum membrane. The enzyme 1-acyl-sn-glycerol-3-phosphate acyltransferase converts LPA into phosphatidic acid (1,2-diacyl-sn-glycerol 3-phosphate) by esterifying an acyl-group to the sn-2 position of the glycerol backbone. Next, magnesium-dependent phosphatidate phosphatase catalyzes the conversion of phosphatidic acid into diacylglycerol. Last, the enzyme diacylglycerol O-acyltransferase synthesizes triacylglycerol from diacylglycerol and a fatty acyl-CoA.

Proteins
Glycerol-3-phosphate dehydrogenase [NAD(+)], cytoplasmic (Gpd1, P13707); Glycerol-3-phosphate dehydrogenase [NAD(+)], cytoplasmic (Gpd1, Q5DTS5); Glycerol-3-phosphate acyltransferase; 1-acyl-sn-glycerol-3-phosphate acyltransferase

Genes in the diagram
Gpam, Agpat1, Lpin1, Dgat1

Metabolites
Coenzyme A; DG(21:0/i-17:0/0:0); Dihydroxyacetone phosphate; Glycerol 3-phosphate; Heneicosanoyl-CoA; Hydrogen Ion; Isoheptadecanoyl-CoA; Isotridecanoyl-CoA; LysoPA(21:0/0:0); NAD; NADH; PA(21:0/i-17:0); Phosphate; TG(21:0/i-17:0/i-13:0); Water

Reactions among these elements
1. Dihydroxyacetone phosphate + NADH => Glycerol 3-phosphate + NAD; enzyme: Glycerol-3-phosphate dehydrogenase [NAD(+)], cytoplasmic (Gpd1)
2. Heneicosanoyl-CoA + Glycerol 3-phosphate => Coenzyme A + LysoPA(21:0/0:0); enzyme: Glycerol-3-phosphate acyltransferase (Gpam)
3. LysoPA(21:0/0:0) + Isoheptadecanoyl-CoA => Coenzyme A + PA(21:0/i-17:0); enzyme: 1-Acyl-sn-glycerol-3-phosphate acyltransferase (Agpat2)
4. PA(21:0/i-17:0) + Water => DG(21:0/i-17:0/0:0) + Phosphate; enzyme: Phosphatidate phosphatase (Lpin1)
5. DG(21:0/i-17:0/0:0) + Isotridecanoyl-CoA => TG(21:0/i-17:0/i-13:0) + Coenzyme A; enzyme: Diacylglycerol O-acyltransferase

References
PMID 3027100, PMID 3755721, PMID 3015943, PMID 1721057, PMID 16682971, PMID 16141072, PMID 9299423, PMID 14656967, PMID 15367102, PMID 11792863, PMID 11138012, PMID 9789033

Pathway: De Novo Triacylglycerol Biosynthesis TG(21:0/i-17:0/i-13:0) (SMP0141873, PW143541)